methyl ketone biosynthesis (engineered) in an organism or community that the file does not name
Subsystem of azospira_genomic (mishakula-group/community_sampling), a genome-scale metabolic model of an organism or community that the file does not name. It holds 46 reactions and 3 genes.
The model file names no subsystems; reactions are grouped by the subsystem or pathway that their identifiers have in BiGG, VMH, KEGG or MetaCyc, so a group may be only a fragment of its pathway.

1. 3-Hydroxypropionyl-CoA hydro-lyase (oryzae_HPHL_oryzae_c), EC 4.2.1.17
   3-Hydroxypropanoyl-CoA0 [oryzae_c] + 0.01 oryzae_HPHL_oryzae_c upper bound [fraction_reaction] <-> H2O0 [oryzae_c] + Acrylyl-CoA0 [oryzae_c] + 0.01 oryzae_HPHL_oryzae_c lower bound [fraction_reaction]
   Genes: oryzae_NC_016616_1_328767_326830

2. 3-Hydroxyisopentyl-CoA hydro-lyase (oryzae_ECH_3hivcoa_oryzae_c), EC 4.2.1.17
   3-Hydroxyisovaleryl-CoA0 [oryzae_c] + 0.01 oryzae_ECH_3hivcoa_oryzae_c upper bound [fraction_reaction] <-> H2O0 [oryzae_c] + H+0 [oryzae_c] + Dimethylacryloyl-CoA0 [oryzae_c] + 0.01 oryzae_ECH_3hivcoa_oryzae_c lower bound [fraction_reaction]
   Genes: oryzae_NC_016616_1_328767_326830

3. (S)-3-Hydroxydodecanoyl-CoA hydro-lyase (oryzae_ECOAH5_oryzae_c), EC 4.2.1.17
   (S)-3-Hydroxydodecanoyl-CoA0 [oryzae_c] + 0.01 oryzae_ECOAH5_oryzae_c upper bound [fraction_reaction] <-> H2O0 [oryzae_c] + (2E)-Dodecenoyl-CoA0 [oryzae_c] + 0.01 oryzae_ECOAH5_oryzae_c lower bound [fraction_reaction]
   Genes: oryzae_NC_016616_1_328767_326830

4. (2S,3S)-3-Hydroxy-2-methylbutanoyl-CoA hydro-liase (oryzae_ECOAH9ir_oryzae_c), EC 4.2.1.17
   2-methyl-3-hydroxy-butyryl-CoA0 [oryzae_c] + 0.01 oryzae_ECOAH9ir_oryzae_c upper bound [fraction_reaction] <-> H2O0 [oryzae_c] + Tiglyl-CoA0 [oryzae_c] + 0.01 oryzae_ECOAH9ir_oryzae_c lower bound [fraction_reaction]
   Genes: oryzae_NC_016616_1_328767_326830

5. Enoyl-CoA-hydratase-1 (oryzae_rxn13450_oryzae_c0_oryzae_c), EC 4.2.1.17
   H2O0 [oryzae_c] + H+0 [oryzae_c] + Tiglyl-CoA0 [oryzae_c] + 0.01 oryzae_rxn13450_oryzae_c0_oryzae_c upper bound [fraction_reaction] <-> 3-Hydroxy-2-methyl-butyryl-CoA0 [oryzae_c] + 0.01 oryzae_rxn13450_oryzae_c0_oryzae_c lower bound [fraction_reaction]
   Genes: oryzae_NC_016616_1_328767_326830

6. (S)-3-Hydroxyisobutyryl-CoA hydro-lyase (oryzae_rxn02949_oryzae_c0_oryzae_c), EC 4.2.1.17
   H2O0 [oryzae_c] + Methacrylyl-CoA0 [oryzae_c] + 0.01 oryzae_rxn02949_oryzae_c0_oryzae_c upper bound [fraction_reaction] <-> (S)-3-Hydroxyisobutyryl-CoA0 [oryzae_c] + 0.01 oryzae_rxn02949_oryzae_c0_oryzae_c lower bound [fraction_reaction]
   Genes: oryzae_NC_016616_1_328767_326830

7. (S)-3-Hydroxyhexadecanoyl-CoA hydro-lyase (oryzae_ECOAH7_oryzae_c), EC 4.2.1.17
   (S)-3-Hydroxyhexadecanoyl-CoA0 [oryzae_c] + 0.01 oryzae_ECOAH7_oryzae_c upper bound [fraction_reaction] <-> H2O0 [oryzae_c] + (2E)-Hexadecenoyl-CoA0 [oryzae_c] + 0.01 oryzae_ECOAH7_oryzae_c lower bound [fraction_reaction]
   Genes: oryzae_NC_016616_1_328767_326830

8. (S)-3-Hydroxytetradecanoyl-CoA hydro-lyase (oryzae_ECOAH6_oryzae_c), EC 4.2.1.17
   (S)-3-Hydroxytetradecanoyl-CoA0 [oryzae_c] + 0.01 oryzae_ECOAH6_oryzae_c upper bound [fraction_reaction] <-> H2O0 [oryzae_c] + (2E)-Tetradecenoyl-CoA0 [oryzae_c] + 0.01 oryzae_ECOAH6_oryzae_c lower bound [fraction_reaction]
   Genes: oryzae_NC_016616_1_328767_326830

9. (S)-Hydroxydecanoyl-CoA hydro-lyase (oryzae_ECOAH4_oryzae_c), EC 4.2.1.17
   (S)-Hydroxydecanoyl-CoA0 [oryzae_c] + 0.01 oryzae_ECOAH4_oryzae_c upper bound [fraction_reaction] <-> H2O0 [oryzae_c] + (2E)-Decenoyl-CoA0 [oryzae_c] + 0.01 oryzae_ECOAH4_oryzae_c lower bound [fraction_reaction]
   Genes: oryzae_NC_016616_1_328767_326830

10. (S)-Hydroxyoctanoyl-CoA hydro-lyase (oryzae_ECOAH3_oryzae_c), EC 4.2.1.17
   (S)-Hydroxyoctanoyl-CoA0 [oryzae_c] + 0.01 oryzae_ECOAH3_oryzae_c upper bound [fraction_reaction] <-> H2O0 [oryzae_c] + (2E)-Octenoyl-CoA0 [oryzae_c] + 0.01 oryzae_ECOAH3_oryzae_c lower bound [fraction_reaction]
   Genes: oryzae_NC_016616_1_328767_326830

11. (S)-Hydroxyhexanoyl-CoA hydro-lyase (oryzae_ECOAH2_oryzae_c), EC 4.2.1.17
   (S)-Hydroxyhexanoyl-CoA0 [oryzae_c] + 0.01 oryzae_ECOAH2_oryzae_c upper bound [fraction_reaction] <-> H2O0 [oryzae_c] + (2E)-Hexenoyl-CoA0 [oryzae_c] + 0.01 oryzae_ECOAH2_oryzae_c lower bound [fraction_reaction]
   Genes: oryzae_NC_016616_1_328767_326830

12. cis-2-Methyl-5-isopropylhexa-2,5-dienoyl-CoA hydro-lyase (oryzae_rxn04274_oryzae_c0_oryzae_c), EC 4.2.1.17
   H2O0 [oryzae_c] + cis-2-Methyl-5-isopropylhexa-2,5-dienoyl-CoA0 [oryzae_c] + 0.01 oryzae_rxn04274_oryzae_c0_oryzae_c upper bound [fraction_reaction] <-> 3-Hydroxy-2,6-dimethyl-5-methylene-heptanoyl-CoA0 [oryzae_c] + 0.01 oryzae_rxn04274_oryzae_c0_oryzae_c lower bound [fraction_reaction]
   Genes: oryzae_NC_016616_1_328767_326830

13. trans-2-Methyl-5-isopropylhexa-2,5-dienoyl-CoA hydro-lyase (oryzae_rxn04275_oryzae_c0_oryzae_c), EC 4.2.1.17
   H2O0 [oryzae_c] + trans-2-Methyl-5-isopropylhexa-2,5-dienoyl-CoA0 [oryzae_c] + 0.01 oryzae_rxn04275_oryzae_c0_oryzae_c upper bound [fraction_reaction] <-> 3-Hydroxy-2,6-dimethyl-5-methylene-heptanoyl-CoA0 [oryzae_c] + 0.01 oryzae_rxn04275_oryzae_c0_oryzae_c lower bound [fraction_reaction]
   Genes: oryzae_NC_016616_1_328767_326830

14. (3S)-3-hydroxyacyl-CoA hydro-lyase (oryzae_rxn04751_oryzae_c0_oryzae_c), EC 4.2.1.17
   H2O0 [oryzae_c] + 5-Carboxy-2-pentenoyl-CoA0 [oryzae_c] + 0.01 oryzae_rxn04751_oryzae_c0_oryzae_c upper bound [fraction_reaction] <-> H+0 [oryzae_c] + (3S)-3-Hydroxyadipyl-CoA0 [oryzae_c] + 0.01 oryzae_rxn04751_oryzae_c0_oryzae_c lower bound [fraction_reaction]
   Genes: oryzae_NC_016616_1_328767_326830

15. (S)-3-Hydroxybutanoyl-CoA:NAD+ oxidoreductase (oryzae_HACD1_oryzae_c), EC 1.1.1.35
   NAD0 [oryzae_c] + (S)-3-Hydroxybutyryl-CoA0 [oryzae_c] + 0.01 oryzae_HACD1_oryzae_c upper bound [fraction_reaction] <-> H+0 [oryzae_c] + NADH0 [oryzae_c] + Acetoacetyl-CoA0 [oryzae_c] + 0.01 oryzae_HACD1_oryzae_c lower bound [fraction_reaction]
   Genes: oryzae_NC_016616_1_328770_326938

16. (S)-3-Hydroxyhexadecanoyl-CoA:NAD+ oxidoreductase (oryzae_HACD7_oryzae_c), EC 1.1.1.35
   NAD0 [oryzae_c] + (S)-3-Hydroxyhexadecanoyl-CoA0 [oryzae_c] + 0.01 oryzae_HACD7_oryzae_c upper bound [fraction_reaction] <-> H+0 [oryzae_c] + NADH0 [oryzae_c] + 3-Oxopalmitoyl-CoA0 [oryzae_c] + 0.01 oryzae_HACD7_oryzae_c lower bound [fraction_reaction]
   Genes: oryzae_NC_016616_1_328770_326938

17. (S)-3-hydroxydodecanoyl-CoA:NAD+ oxidoreductase (oryzae_HACD5_oryzae_c), EC 1.1.1.35
   NAD0 [oryzae_c] + (S)-3-Hydroxydodecanoyl-CoA0 [oryzae_c] + 0.01 oryzae_HACD5_oryzae_c upper bound [fraction_reaction] <-> H+0 [oryzae_c] + NADH0 [oryzae_c] + 3-Oxododecanoyl-CoA0 [oryzae_c] + 0.01 oryzae_HACD5_oryzae_c lower bound [fraction_reaction]
   Genes: oryzae_NC_016616_1_328770_326938

18. (S)-hydroxydecanoyl-CoA:NAD+ oxidoreductase (oryzae_HACD4_oryzae_c), EC 1.1.1.35
   NAD0 [oryzae_c] + (S)-Hydroxydecanoyl-CoA0 [oryzae_c] + 0.01 oryzae_HACD4_oryzae_c upper bound [fraction_reaction] <-> H+0 [oryzae_c] + NADH0 [oryzae_c] + 3-Oxodecanoyl-CoA0 [oryzae_c] + 0.01 oryzae_HACD4_oryzae_c lower bound [fraction_reaction]
   Genes: oryzae_NC_016616_1_328770_326938

19. (S)-hydroxyoctanoyl-CoA:NAD+ oxidoreductase (oryzae_HACD3_oryzae_c), EC 1.1.1.35
   NAD0 [oryzae_c] + (S)-Hydroxyoctanoyl-CoA0 [oryzae_c] + 0.01 oryzae_HACD3_oryzae_c upper bound [fraction_reaction] <-> H+0 [oryzae_c] + NADH0 [oryzae_c] + 3-Oxooctanoyl-CoA0 [oryzae_c] + 0.01 oryzae_HACD3_oryzae_c lower bound [fraction_reaction]
   Genes: oryzae_NC_016616_1_328770_326938

20. (S)-hydroxyhexanoyl-CoA:NAD+ oxidoreductase (oryzae_HACD2_oryzae_c), EC 1.1.1.35
   NAD0 [oryzae_c] + (S)-Hydroxyhexanoyl-CoA0 [oryzae_c] + 0.01 oryzae_HACD2_oryzae_c upper bound [fraction_reaction] <-> H+0 [oryzae_c] + NADH0 [oryzae_c] + 3-Oxohexanoyl-CoA0 [oryzae_c] + 0.01 oryzae_HACD2_oryzae_c lower bound [fraction_reaction]
   Genes: oryzae_NC_016616_1_328770_326938

21. 3alpha,7alpha,24-trihydroxy-5beta-cholestanoyl-CoA:NAD+ oxidoreductase (oryzae_rxn03287_oryzae_c0_oryzae_c), EC 1.1.1.35
   NAD0 [oryzae_c] + 3alpha,7alpha,24-Trihydroxy-5betaholestanoyl-CoA0 [oryzae_c] + 0.01 oryzae_rxn03287_oryzae_c0_oryzae_c upper bound [fraction_reaction] <-> H+0 [oryzae_c] + NADH0 [oryzae_c] + 3alpha,7alpha-Dihydroxy-5beta-24-oxocholestanoyl-CoA0 [oryzae_c] + 0.01 oryzae_rxn03287_oryzae_c0_oryzae_c lower bound [fraction_reaction]
   Genes: oryzae_NC_016616_1_328770_326938

22. 3alpha,7alpha,12alpha,24-tetrahydroxy-5beta-cholestanoyl-CoA:NAD+ oxidoreductase (oryzae_rxn03289_oryzae_c0_oryzae_c), EC 1.1.1.35
   NAD0 [oryzae_c] + 3alpha,7alpha,12alpha,24-Tetrahydroxy-5betaholestanoyl-CoA0 [oryzae_c] + 0.01 oryzae_rxn03289_oryzae_c0_oryzae_c upper bound [fraction_reaction] <-> H+0 [oryzae_c] + NADH0 [oryzae_c] + 3alpha,7alpha,12alpha-Trihydroxy-5beta-24-oxocholestanoyl-CoA0 [oryzae_c] + 0.01 oryzae_rxn03289_oryzae_c0_oryzae_c lower bound [fraction_reaction]
   Genes: oryzae_NC_016616_1_328770_326938

23. 3alpha,7alpha,12alpha,24-tetrahydroxy-5beta-cholestanoyl-CoA:NAD+ oxidoreductase (oryzae_rxn15495_oryzae_c0_oryzae_c), EC 1.1.1.35
   NAD0 [oryzae_c] + (24R,25R)-3alpha,7alpha,12alpha,24-Tetrahydroxy-5betaholestan-26- oyl-CoA0 [oryzae_c] + 0.01 oryzae_rxn15495_oryzae_c0_oryzae_c upper bound [fraction_reaction] <-> H+0 [oryzae_c] + NADH0 [oryzae_c] + 3alpha,7alpha,12alpha-Trihydroxy-5beta-24-oxocholestanoyl-CoA0 [oryzae_c] + 0.01 oryzae_rxn15495_oryzae_c0_oryzae_c lower bound [fraction_reaction]
   Genes: oryzae_NC_016616_1_328770_326938

24. (3S)-3-Hydroxyacyl-CoA:NAD+ oxidoreductase (oryzae_rxn03860_oryzae_c0_oryzae_c), EC 1.1.1.35
   NAD0 [oryzae_c] + (Hydroxymethylphenyl)succinyl-CoA0 [oryzae_c] + 0.01 oryzae_rxn03860_oryzae_c0_oryzae_c upper bound [fraction_reaction] <-> H+0 [oryzae_c] + NADH0 [oryzae_c] + Benzoylsuccinyl-CoA0 [oryzae_c] + 0.01 oryzae_rxn03860_oryzae_c0_oryzae_c lower bound [fraction_reaction]
   Genes: oryzae_NC_016616_1_328770_326938

25. (S)-3-hydroxyacyl-CoA:NAD+ oxidoreductase (oryzae_HADPCOADH3_oryzae_c), EC 1.1.1.35
   H+0 [oryzae_c] + NADH0 [oryzae_c] + 3-Oxoadipyl-CoA0 [oryzae_c] + 0.01 oryzae_HADPCOADH3_oryzae_c lower bound [fraction_reaction] -> NAD0 [oryzae_c] + (3S)-3-Hydroxyadipyl-CoA0 [oryzae_c]
   Genes: oryzae_NC_016616_1_328770_326938

26. (3S)-3-Hydroxyacyl-CoA:NAD+ oxidoreductase (oryzae_HACDp_oryzae_c), EC 1.1.1.35
   NAD0 [oryzae_c] + (S)-3-Hydroxyacyl-CoA0 [oryzae_c] + 0.01 oryzae_HACDp_oryzae_c upper bound [fraction_reaction] <-> H+0 [oryzae_c] + NADH0 [oryzae_c] + 3-Oxoacyl-CoA0 [oryzae_c] + 0.01 oryzae_HACDp_oryzae_c lower bound [fraction_reaction]
   Genes: oryzae_NC_016616_1_328770_326938

27. (S)-3-Hydroxytetradecanoyl-CoA:NAD+ oxidoreductase (oryzae_HACD6_oryzae_c), EC 1.1.1.35
   H+0 [oryzae_c] + NADH0 [oryzae_c] + 3-Oxotetradecanoyl-CoA0 [oryzae_c] + 0.01 oryzae_HACD6_oryzae_c lower bound [fraction_reaction] -> NAD0 [oryzae_c] + (S)-3-Hydroxytetradecanoyl-CoA0 [oryzae_c]
   Genes: oryzae_NC_016616_1_328770_326938

28. R07890 (oryzae_rxn07680_oryzae_c0_oryzae_c), EC 1.1.1.35
   NAD0 [oryzae_c] + 3-Hydroxy-OPC8-CoA0 [oryzae_c] + 0.01 oryzae_rxn07680_oryzae_c0_oryzae_c upper bound [fraction_reaction] <-> H+0 [oryzae_c] + NADH0 [oryzae_c] + 3-Oxo-OPC8-CoA0 [oryzae_c] + 0.01 oryzae_rxn07680_oryzae_c0_oryzae_c lower bound [fraction_reaction]
   Genes: oryzae_NC_016616_1_328770_326938

29. R07894 (oryzae_rxn07684_oryzae_c0_oryzae_c), EC 1.1.1.35
   NAD0 [oryzae_c] + 3-Hydroxy-OPC6-CoA0 [oryzae_c] + 0.01 oryzae_rxn07684_oryzae_c0_oryzae_c upper bound [fraction_reaction] <-> H+0 [oryzae_c] + NADH0 [oryzae_c] + 3-Oxo-OPC6-CoA0 [oryzae_c] + 0.01 oryzae_rxn07684_oryzae_c0_oryzae_c lower bound [fraction_reaction]
   Genes: oryzae_NC_016616_1_328770_326938

30. R07898 (oryzae_rxn07688_oryzae_c0_oryzae_c), EC 1.1.1.35
   NAD0 [oryzae_c] + 3-Hydroxy-OPC4-CoA0 [oryzae_c] + 0.01 oryzae_rxn07688_oryzae_c0_oryzae_c upper bound [fraction_reaction] <-> H+0 [oryzae_c] + NADH0 [oryzae_c] + 3-Oxo-OPC4-CoA0 [oryzae_c] + 0.01 oryzae_rxn07688_oryzae_c0_oryzae_c lower bound [fraction_reaction]
   Genes: oryzae_NC_016616_1_328770_326938

31. 3-hydroxy-5-methylhex-4-enoyl-CoA:NAD+ oxidoreductase (oryzae_rxn07883_oryzae_c0_oryzae_c), EC 1.1.1.35
   NAD0 [oryzae_c] + 3-Hydroxy-5-methylhex-4-enoyl-CoA0 [oryzae_c] + 0.01 oryzae_rxn07883_oryzae_c0_oryzae_c upper bound [fraction_reaction] <-> H+0 [oryzae_c] + NADH0 [oryzae_c] + 5-Methyl-3-oxo-4-hexenoyl-CoA0 [oryzae_c] + 0.01 oryzae_rxn07883_oryzae_c0_oryzae_c lower bound [fraction_reaction]
   Genes: oryzae_NC_016616_1_328770_326938

32. acyl-CoA oxidase (oryzae_rxn09475_oryzae_c0_oryzae_c), EC 1.3.3.6
   H+0 [oryzae_c] + O20 [oryzae_c] + strcoa0 [oryzae_c] + 0.01 oryzae_rxn09475_oryzae_c0_oryzae_c upper bound [fraction_reaction] -> H2O20 [oryzae_c] + (2E)-Octadecenoyl-CoA0 [oryzae_c]
   Genes: oryzae_NC_016616_1_3610191_3611357

33. 3-hydroxyacyl-CoA dehydratase (3-hydroxyoctadecanoyl-CoA) (oryzae_rxn08413_oryzae_c0_oryzae_c), EC 4.2.1.17
   (S)-3-Hydroxyoctadecanoyl-CoA0 [oryzae_c] + 0.01 oryzae_rxn08413_oryzae_c0_oryzae_c upper bound [fraction_reaction] <-> H2O0 [oryzae_c] + (2E)-Octadecenoyl-CoA0 [oryzae_c] + 0.01 oryzae_rxn08413_oryzae_c0_oryzae_c lower bound [fraction_reaction]
   Genes: oryzae_NC_016616_1_328767_326830

34. (3S)-3-Hydroxyacyl-CoA hydro-lyase (oryzae_rxn06216_oryzae_c0_oryzae_c), EC 4.2.1.17
   (S)-3-Hydroxyacyl-CoA0 [oryzae_c] + 0.01 oryzae_rxn06216_oryzae_c0_oryzae_c upper bound [fraction_reaction] <-> H2O0 [oryzae_c] + trans-2-Enoyl-CoA0 [oryzae_c] + 0.01 oryzae_rxn06216_oryzae_c0_oryzae_c lower bound [fraction_reaction]
   Genes: oryzae_NC_016616_1_328767_326830

35. (3R)-3-Hydroxyacyl-CoA hydro-lyase (oryzae_rxn06347_oryzae_c0_oryzae_c), EC 4.2.1.17
   (R)-3-Hydroxyacyl-CoA0 [oryzae_c] + 0.01 oryzae_rxn06347_oryzae_c0_oryzae_c upper bound [fraction_reaction] <-> H2O0 [oryzae_c] + cis-2,3-Dehydroacyl-CoA0 [oryzae_c] + 0.01 oryzae_rxn06347_oryzae_c0_oryzae_c lower bound [fraction_reaction]
   Genes: oryzae_NC_016616_1_328767_326830

36. R07889 (oryzae_rxn07679_oryzae_c0_oryzae_c), EC 4.2.1.17
   3-Hydroxy-OPC8-CoA0 [oryzae_c] + 0.01 oryzae_rxn07679_oryzae_c0_oryzae_c upper bound [fraction_reaction] <-> H2O0 [oryzae_c] + trans-2-Enoyl-OPC8-CoA0 [oryzae_c] + 0.01 oryzae_rxn07679_oryzae_c0_oryzae_c lower bound [fraction_reaction]
   Genes: oryzae_NC_016616_1_328767_326830

37. R07893 (oryzae_rxn07683_oryzae_c0_oryzae_c), EC 4.2.1.17
   3-Hydroxy-OPC6-CoA0 [oryzae_c] + 0.01 oryzae_rxn07683_oryzae_c0_oryzae_c upper bound [fraction_reaction] <-> H2O0 [oryzae_c] + trans-2-Enoyl-OPC6-CoA0 [oryzae_c] + 0.01 oryzae_rxn07683_oryzae_c0_oryzae_c lower bound [fraction_reaction]
   Genes: oryzae_NC_016616_1_328767_326830

38. R07897 (oryzae_rxn07687_oryzae_c0_oryzae_c), EC 4.2.1.17
   3-Hydroxy-OPC4-CoA0 [oryzae_c] + 0.01 oryzae_rxn07687_oryzae_c0_oryzae_c upper bound [fraction_reaction] <-> H2O0 [oryzae_c] + trans-2-Enoyl-OPC4-CoA0 [oryzae_c] + 0.01 oryzae_rxn07687_oryzae_c0_oryzae_c lower bound [fraction_reaction]
   Genes: oryzae_NC_016616_1_328767_326830

39. 3-hydroxy-5-methylhex-4-enoyl-CoA hydro-lyase (oryzae_rxn07882_oryzae_c0_oryzae_c), EC 4.2.1.17
   H2O0 [oryzae_c] + (2E)-5-Methylhexa-2,4-dienoyl-CoA0 [oryzae_c] + 0.01 oryzae_rxn07882_oryzae_c0_oryzae_c upper bound [fraction_reaction] <-> 3-Hydroxy-5-methylhex-4-enoyl-CoA0 [oryzae_c] + 0.01 oryzae_rxn07882_oryzae_c0_oryzae_c lower bound [fraction_reaction]
   Genes: oryzae_NC_016616_1_328767_326830

40. Enoyl-CoA hydratase (oryzae_rxn11152_oryzae_c0_oryzae_c), EC 4.2.1.17
   H2O0 [oryzae_c] + H+0 [oryzae_c] + Methacrylyl-CoA0 [oryzae_c] + 0.01 oryzae_rxn11152_oryzae_c0_oryzae_c upper bound [fraction_reaction] <-> 3-Hydroxyisobutyryl-CoA0 [oryzae_c] + 0.01 oryzae_rxn11152_oryzae_c0_oryzae_c lower bound [fraction_reaction]
   Genes: oryzae_NC_016616_1_328767_326830

41. 3-Hydroxy-2-methylpropanoate:NAD+ oxidoreductase (oryzae_rxn15510_oryzae_c0_oryzae_c), EC 1.1.1.35
   NAD0 [oryzae_c] + (S)-3-Hydroxyisobutyrate0 [oryzae_c] + 0.01 oryzae_rxn15510_oryzae_c0_oryzae_c upper bound [fraction_reaction] <-> H+0 [oryzae_c] + NADH0 [oryzae_c] + (S)-Methylmalonate semialdehyde0 [oryzae_c] + 0.01 oryzae_rxn15510_oryzae_c0_oryzae_c lower bound [fraction_reaction]
   Genes: oryzae_NC_016616_1_328770_326938

42. 3-hydroxyacyl-CoA dehydrogenase (3-oxooctadecanoyl-CoA) (oryzae_rxn08700_oryzae_c0_oryzae_c), EC 1.1.1.35
   NAD0 [oryzae_c] + (S)-3-Hydroxyoctadecanoyl-CoA0 [oryzae_c] + 0.01 oryzae_rxn08700_oryzae_c0_oryzae_c upper bound [fraction_reaction] -> H+0 [oryzae_c] + NADH0 [oryzae_c] + 3-Oxostearoyl-CoA0 [oryzae_c]
   Genes: oryzae_NC_016616_1_328770_326938

43. acyl-CoA oxidase (oryzae_rxn09476_oryzae_c0_oryzae_c), EC 1.3.3.6
   O20 [oryzae_c] + Palmitoyl-CoA0 [oryzae_c] + 0.01 oryzae_rxn09476_oryzae_c0_oryzae_c upper bound [fraction_reaction] -> H2O20 [oryzae_c] + (2E)-Hexadecenoyl-CoA0 [oryzae_c]
   Genes: oryzae_NC_016616_1_3610191_3611357

44. acyl-CoA oxidase (oryzae_rxn09477_oryzae_c0_oryzae_c), EC 1.3.3.6
   O20 [oryzae_c] + Myristoyl-CoA0 [oryzae_c] + 0.01 oryzae_rxn09477_oryzae_c0_oryzae_c upper bound [fraction_reaction] -> H2O20 [oryzae_c] + (2E)-Tetradecenoyl-CoA0 [oryzae_c]
   Genes: oryzae_NC_016616_1_3610191_3611357

45. acyl-CoA oxidase (oryzae_rxn09478_oryzae_c0_oryzae_c), EC 1.3.3.6
   O20 [oryzae_c] + Lauroyl-CoA0 [oryzae_c] + 0.01 oryzae_rxn09478_oryzae_c0_oryzae_c upper bound [fraction_reaction] -> H2O20 [oryzae_c] + (2E)-Dodecenoyl-CoA0 [oryzae_c]
   Genes: oryzae_NC_016616_1_3610191_3611357

46. acyl-CoA oxidase (oryzae_rxn09479_oryzae_c0_oryzae_c), EC 1.3.3.6
   O20 [oryzae_c] + Decanoyl-CoA0 [oryzae_c] + 0.01 oryzae_rxn09479_oryzae_c0_oryzae_c upper bound [fraction_reaction] -> H2O20 [oryzae_c] + (2E)-Decenoyl-CoA0 [oryzae_c]
   Genes: oryzae_NC_016616_1_3610191_3611357

Genes: oryzae_NC_016616_1_328770_326938, oryzae_NC_016616_1_328767_326830, oryzae_NC_016616_1_3610191_3611357